A KEGG organism pathway
Organism: Acinetobacter baumannii BJAB0715 (Prokaryotes > Bacteria > other Gammaproteobacteria > Acinetobacter)
Projected from a reference pathway through KEGG orthologs, so not all of it need apply to this organism.

Genes:
- BJAB0715_01138: putative EndoIII-related endonuclease [K10773; EC 3.2.2.-, 4.2.99.18]
- BJAB0715_01798: Uracil DNA glycosylase [K03648; EC 3.2.2.27]
- BJAB0715_03818: A/G-specific DNA glycosylase [K03575; EC 3.2.2.31]
- BJAB0715_03229: 3-methyladenine DNA glycosylase [K03652; EC 3.2.2.21]
- BJAB0715_03230: Formamidopyrimidine-DNA glycosylase [K10563; EC 3.2.2.23, 4.2.99.18]
- BJAB0715_03821: 3-methyladenine DNA glycosylase [K01246; EC 3.2.2.20]
- BJAB0715_03723: Exonuclease III [K01142; EC 3.1.11.2]
- BJAB0715_00656: DNA polymerase I - 3'-5' exonuclease and polymerase domains [K02335; EC 2.7.7.7]
- BJAB0715_03698: Single-stranded DNA-specific exonuclease [K07462; EC 3.1.-.-]
- BJAB0715_00792: NAD-dependent DNA ligase (contains BRCT domain type II) [K01972; EC 6.5.1.2]

The pathway described above: Base excision repair - Acinetobacter baumannii BJAB0715
KEGG pathway abab03410
Class: Genetic Information Processing > Replication and repair

Base excision repair (BER) is the predominant DNA damage repair pathway for the processing of small base lesions, derived from oxidation and alkylation damages. BER is normally defined as DNA repair initiated by lesion-specific DNA glycosylases and completed by either of the two sub-pathways: short-patch BER where only one nucleotide is replaced and long-patch BER where 2-13 nucleotides are replaced. Each sub-pathway of BER relies on the formation of protein complexes that assemble at the site of the DNA lesion and facilitate repair in a coordinated fashion. This process of complex formation appears to provide an increase in specificity and efficiency to the BER pathway, thereby facilitating the maintenance of genome integrity by preventing the accumulation of highly toxic repair intermediates.
